1496.5998.PATRIC.KEGGprot.bhi (csbl/cdifficile_diet_interactions): Glycerolipid metabolism
Organism: an organism or community that the file does not name
8 reactions and 14 genes.
The model file names no subsystems; reactions are grouped by the subsystem or pathway that their identifiers have in BiGG, VMH, KEGG or MetaCyc, so a group may be only a fragment of its pathway.
Gene identifiers with a prefix, such as sals:SLNWT_5536, appear to be sequence matches in KEGG and can belong to other species.

1. Acyl-Coa:1,2-Diacyl-Sn-Glycerol O-Acyltransferase, EC 2.3.1.20
   Triglyceride + CoA ⇌ Acyl-CoA + 1,2-Diacyl-sn-glycerol  (cytosol)
   Genes: sals:SLNWT_5536

2. ATP:1,2-diacylglycerol 3-phosphotransferase, EC 2.7.1.107
   1,2-Diacyl-sn-glycerol + ATP ⇌ 1,2-diacyl-sn-glycerol 3-phosphate + ADP + H+  (cytosol)
   Genes: apr:Apre_0330 or cdf:CD630_24390 or pdc:CDIF630_02283

3. UDPglucose:1,2-diacylglycerol 3-D-glucosyltransferase, EC 2.4.1.157, 2.4.1.336
   UDP-glucose + 1,2-Diacyl-sn-glycerol ⇌ Glcbeta1->3acyl2Gro + UDP  (cytosol)
   Genes: cdf:CD630_00190 or cdf:CD630_13440 or mpz:Marpi_0366 or tur:AT726_09390 or tnr:Thena_0183

4. Diglucosyl diacylglycerol synthase, EC 2.4.1.-, 2.4.1.315
   Glcbeta1->3acyl2Gro + UDP-glucose ⇌ Diglucosyl-diacylglycerol + UDP  (cytosol)
   Genes: cdf:CD630_00190 or cdf:CD630_13440 or tur:AT726_09390

5. D-Glyceraldehyde:Nad+ Oxidoreductase, EC 1.2.1.3
   H2O + NAD + D-Glyceraldehyde → NADH + 2 H+ + Glycerate  (cytosol)
   Genes: cdf:CD630_22060

6. Monoacylglycerol Acylhydrolase, EC 3.1.1.23, 3.1.1.79
   Glyceride + H2O ⇌ Carboxylic acid + H+ + Glycerol  (cytosol)
   Genes: pob:LPB03_09055

7. ATP:glycerol 3-phosphotransferase, EC 2.7.1.30
   ATP + Glycerol ⇌ ADP + H+ + Glycerol-3-phosphate  (cytosol)
   Genes: cdf:CD630_07410 or cdc:CD196_1250

8. Sn-Glycerol-3-Phosphate Phosphohydrolase, EC 3.1.3.21
   Glycerol-3-phosphate + H2O → Glycerol + Phosphate  (cytosol)
   Genes: vig:BKP57_15180

Genes: vig:BKP57_15180, apr:Apre_0330, cdf:CD630_24390, pdc:CDIF630_02283, cdf:CD630_00190, cdf:CD630_13440, tur:AT726_09390, mpz:Marpi_0366, tnr:Thena_0183, sals:SLNWT_5536, cdf:CD630_07410, cdc:CD196_1250, cdf:CD630_22060, pob:LPB03_09055